469610.0 (lanl/friendlyNets): genome-scale metabolic model of Burkholderiales bacterium 1_1_47
File 469610.0.xml in the GitHub repository lanl/friendlyNets.

The model has 1047 reactions, 1051 metabolites and 611 genes. Metabolites by compartment: cytosol 953, extracellular space 98.
The model file names no subsystems; reactions are grouped by the subsystem or pathway that their identifiers have in BiGG, VMH, KEGG or MetaCyc, so a group may be only a fragment of its pathway.

Subsystems (reactions, genes):
- Reactions with no subsystem: 297, 199
- Transport: 116, 82
- Exchange and demand reactions: 101, 0
- Purine metabolism: 51, 36
- Pyrimidine metabolism: 34, 26
- Fatty acid biosynthesis: 32, 14
- Lipopolysaccharide biosynthesis: 21, 19
- Porphyrin and chlorophyll metabolism: 19, 8
- Glycine, serine and threonine metabolism: 18, 15
- Arginine and proline metabolism: 16, 17
- Phenylalanine, tyrosine and tryptophan biosynthesis: 15, 13
- Lysine biosynthesis: 14, 13
- Alanine, aspartate and glutamate metabolism: 14, 37
- Glycolysis / Gluconeogenesis: 13, 19
- Pantothenate and CoA biosynthesis: 13, 9
- Terpenoid backbone biosynthesis: 13, 7
- Ubiquinone and other terpenoid-quinone biosynthesis: 13, 7
- Folate biosynthesis: 12, 7
- Histidine metabolism: 12, 14
- Valine, leucine and isoleucine biosynthesis: 11, 10
- Nicotinate and nicotinamide metabolism: 10, 9
- One carbon pool by folate: 10, 7
- Thiamine metabolism: 9, 6
- biotin biosynthesis I: 9, 5
- Cysteine and methionine metabolism: 8, 8
- molybdenum cofactor biosynthesis: 8, 8
- Peptidoglycan biosynthesis: 7, 5
- Riboflavin metabolism: 7, 4
- Pentose phosphate pathway: 7, 6
- Citrate cycle (TCA cycle): 6, 6
- Fatty acid elongation: 6, 1
- Amino sugar and nucleotide sugar metabolism: 6, 5
- Streptomycin biosynthesis: 5, 7
- Valine, leucine and isoleucine degradation: 5, 3
- Biotin metabolism: 5, 1
- Vitamin B6 metabolism: 5, 3
- Fructose and mannose metabolism: 4, 3
- superpathway of chorismate metabolism: 4, 3
- Glyoxylate and dicarboxylate metabolism: 4, 10
- Pyruvate metabolism: 4, 5
- Pentose and glucuronate interconversions: 3, 3
- Methane metabolism: 3, 2
- Carbon fixation in photosynthetic organisms: 3, 2
- Nitrogen metabolism: 3, 3
- D-Glutamine and D-glutamate metabolism: 3, 3
- Propanoate metabolism: 3, 6
- ubiquinol-8 biosynthesis (eukaryotic): 3, 0
- superpathway of branched chain amino acid biosynthesis: 3, 0
- glycine biosynthesis II: 3, 0
- Lipid A-core biosynthesis (E. coli K-12): 2, 1
- Inositol phosphate metabolism: 2, 1
- Fatty Acid Degradation: 2, 1
- Phenylalanine metabolism: 2, 6
- Sulfur metabolism: 2, 2
- Galactose metabolism: 2, 3
- Butanoate metabolism: 2, 5
- Glutathione metabolism: 2, 6
- ATP biosynthesis: 2, 8
- D-Alanine metabolism: 2, 3
- Glycerolipid metabolism: 2, 2
- beta-Alanine metabolism: 2, 2
- long-chain fatty acid activation: 2, 4
- bis(guanylyl molybdenum cofactor) biosynthesis: 2, 1
- S-methyl-5'-thioadenosine degradation III: 2, 2
- glycine betaine biosynthesis IV (from glycine): 2, 0
- L-histidine degradation II: 2, 0
- superpathway of (Kdo)2-lipid A biosynthesis: 1, 1
- (aminomethyl)phosphonate degradation: 1, 1
- Cyanoamino acid metabolism: 1, 1
- L-lysine biosynthesis I: 1, 1
- superoxide radicals degradation: 1, 1
- Aminoacyl-tRNA biosynthesis: 1, 1
- rubber biosynthesis: 1, 1
- ophiobolin F biosynthesis: 1, 1
- aerobic respiration I (cytochrome c): 1, 16
- Benzoate degradation: 1, 3
- Carbon fixation pathways in prokaryotes: 1, 14
- superpathway of histidine, purine, and pyrimidine biosynthesis: 1, 1
- 9-decynoate biosynthesis: 1, 1
- thiamine diphosphate biosynthesis I (E. coli): 1, 1
- guanylyl molybdenum cofactor biosynthesis: 1, 1
- methylerythritol phosphate pathway I: 1, 1
- lipoate biosynthesis and incorporation III (Bacillus): 1, 1
- Lysine degradation: 1, 0
- Tryptophan metabolism: 1, 0
- L-lysine degradation VII: 1, 0
- pyridoxal 5'-phosphate biosynthesis II: 1, 0
- mixed acid fermentation: 1, 0

Biomass reaction biomass: 0.00280616 Calomide + 0.00280616 Siroheme + 0.00280616 Mn2+ + 0.00280616 Co2+ + 0.0250106 core oligosaccharide lipid A + 0.00280616 5-Methyltetrahydrofolate + 0.00280616 Ca2+ + 0.0311453 Stearoylcardiolipin (B. subtilis) + 0.00280616 Tetrahydrofolate + 0.00280616 Ubiquinone-8 + 0.00280616 Heme + 0.00280616 Fe2+ + 0.0250106 Peptidoglycan polymer (n subunits) + 0.00280616 Menaquinone 8 + 0.00280616 Riboflavin + 0.00280616 NAD + 40.1102 ATP + 0.219088 L-Glutamate + 0.0908319 UTP + 0.00280616 FMN + 0.00280616 Spermidine + 0.00280616 CoA + 0.0311453 phosphatidylethanolamine dioctadecanoyl + 0.0311453 Phosphatidylglycerol dioctadecanoyl + 0.00280616 Sulfate + 0.427934 L-Alanine + DNA replication + 0.00280616 Zn2+ + 0.211073 L-Threonine + 0.00280616 10-Formyltetrahydrofolate + 0.00280616 Pyridoxal phosphate + 0.00280616 BIOT + 0.00280616 ACP + 0.246697 L-Arginine + 0.00280616 S-Adenosyl-L-methionine + 0.0157642 TTP + Protein biosynthesis + 0.135407 GTP + 0.375389 L-Leucine + 0.00280616 GSH + 0.00280616 Cu2+ + 0.200831 L-Aspartate + 0.184355 L-Proline + 0.0841036 CTP + 0.00280616 2-Demethylmenaquinone 8 + 0.241799 L-Isoleucine + 0.219088 L-Glutamine + 0.00280616 NADP + 0.50987 Glycine + 0.154519 L-Phenylalanine + RNA transcription + 0.00280616 Putrescine + 0.0162769 dCTP + 0.200831 L-Asparagine + 0.127801 L-Methionine + 0.00280616 UDP-N-acetylglucosamine + 0.0157642 dATP + 0.00280616 Cl- + 0.352233 L-Valine + 0.0250106 Bactoprenyl diphosphate + 0.120677 L-Tyrosine + 0.0472019 L-Tryptophan + 0.0162769 dGTP + 0.00280616 fe3 + 0.0761465 L-Cysteine + 0.00280616 TPP + 0.0792636 L-Histidine + 35.5403 H2O + 0.00280616 FAD + 0.179456 L-Serine + 0.00280616 K+ + 0.285438 L-Lysine + 0.00280616 Mg => Biomass + 0.00280616 Dimethylbenzimidazole + 0.00280616 Cobinamide + 0.00280616 apo-ACP + 40 ADP + 40 H+ + 0.4846 PPi + 39.9972 Phosphate + 0.0250106 Peptidoglycan polymer (n-1 subunits)